Reactions with no subsystem in Methylomicrobium alcaliphilum (strain DSM 19304 / NCIMB 14124 / VKM B-2133 / 20Z) (part 3 of 5)
Subsystem of Path2Models BMID000000140430, a genome-scale metabolic model of Methylomicrobium alcaliphilum (strain DSM 19304 / NCIMB 14124 / VKM B-2133 / 20Z). It holds 807 reactions and 500 genes.

reaction | equation | compartment | EC | gene rule | PMID
MNXR39721_i: UDP-N-acetyl-D-glucosamine:undecaprenyl-phosphate N-acetyl-D-glucosamine phosphotransferase | UDP-N-acetyl-alpha-D-glucosamine(2-) + ditrans,octacis-undecaprenyl phosphate <-> N-acetyl-D-glucosaminyldiphospho-ditrans,octacis-undecaprenol + UMP(2-) | intracellular | 2.7.8.33 | MetaCyc_GJFB_65_MONOMER | -
MNXR14429_i | H(+) + 2 H(+) + UMP(2-) + 2 phosphate <-> UTP (3-) + 2 H2O | intracellular | 3.1.3.2, 3.6.1.29, 3.6.1.5 | - | -
MNXR24870_i | diphosphate(3-) + a uridylylated PII protein <-> a PII protein + UTP (3-) | intracellular | 2.7.7.59 | MetaCyc_GJFB_2978_MONOMER | -
MNXR37391_i | ditrans,octacis-undecaprenyl phosphate + UDP-N-acetylmuramoyl-L-alanyl-γ-D-glutamyl-L-lysyl-D-alanine <-> N-acetylmuramoyl-L-alanyl-γ-D-glutamyl-L-lysyl- D-alanyl-diphosphoundecaprenol + UMP(2-) | intracellular | 2.7.8.13 | MetaCyc_GJFB_3628_MONOMER | -
MNXR36198_i | UDP-N-acetylmuramoyl-L-alanyl-gamma-D-glutamyl-L-lysyl-D-alanyl-D-alanine(3-) + ditrans,octacis-undecaprenyl phosphate <-> undecaprenyldiphosphonato-N-acetylmuramoyl-L-alanyl-D-gamma-glutamyl-L-lysyl-D-alanyl-D-alanine + UMP(2-) | intracellular | 2.7.8.13 | MetaCyc_GJFB_3628_MONOMER | -
MNXR62269_i | UDP-N-acetylmuramoyl-L-alanyl-D-glutamyl-6-carboxy-L-lysyl-D-alanyl-D-alanine + trans,octacis-decaprenyl phosphate <-> N-acetylmuramoyl-pentapeptide-diphospho-decaprenol + UMP(2-) | intracellular | 2.7.8.- | MetaCyc_GJFB_3628_MONOMER | -
MNXR62270_i | H(+) + N-acetylglucosamine--N-acetylmuramyl-(pentapeptide) pyrophosphoryl-decaprenol + UDP <-> N-acetylmuramoyl-pentapeptide-diphospho-decaprenol + UDP-N-acetyl-alpha-D-glucosamine(2-) | intracellular | 2.4.1.227 | MetaCyc_GJFB_3625_MONOMER | -
RXN-14025 | UMP(2-) + H2O <-> uridine + phosphate | intracellular | - | MetaCyc_GJFB_1483_MONOMER | -
MNXR6175_i | H2O + uridine <-> uracil + aldehydo-D-ribose | intracellular | 3.2.2.3 | - | -
MNXR20082_i | H2O + adenosine <-> adenine + aldehydo-D-ribose | intracellular | 3.2.2.7 | - | -
MNXR5507_i | H2O + cytidine <-> aldehydo-D-ribose + cytosine | intracellular | 3.2.2.- | - | -
MNXR22786_i | H(+) + ribose-1-arsenate + dihydrolipoate <-> lipoate + aldehydo-D-ribose + arsenite(1-) | intracellular | - | MetaCyc_GJFB_1870_MONOMER | -
MNXR24255_i | beta-D-ribose <-> aldehydo-D-ribose | intracellular | - | - | -
MNXR24028_i | H2O + arsenite(1-) + an oxidized glutaredoxin <-> a reduced glutaredoxin + arsenate(2-) | intracellular | 1.20.4.1 | MetaCyc_GJFB_1870_MONOMER | -
MNXR20655_i | 2 glutathione + an oxidized glutaredoxin <-> glutathione disulfide(2-) + a reduced glutaredoxin | intracellular | 1.8.4.- | - | -
MNXR24289_i | 2,2'-dithiodiethanol + 2 glutathione <-> glutathione disulfide(2-) + 2 mercaptoethanol | intracellular | - | MetaCyc_GJFB_2312_MONOMER | -
MNXR62674_i | 3 H(+) + selenous acid + AMP + glutathione disulfide(2-) <-> 2 H(+) + adenosine 5'-phosphoselenate + 2 glutathione | intracellular | 1.8.4.9 | - | -
MNXR59599_i: S-(2-Hydroxyacyl)glutathione hydrolase | H2O + S-(2-hydroxyacyl)glutathione <-> glutathione + 2-hydroxy carboxylate | intracellular | 3.1.2.6 | MetaCyc_GJFB_2870_MONOMER | -
MNXR62701_i | H(+) + NADPH + selenodiglutathione(2-) <-> H(+) + NADP(+) + glutathione + glutathioselenol(1-) | intracellular | - | - | -
MNXR62703_i | H(+) + NADPH + glutathioselenol(1-) <-> NADP(+) + glutathione + hydrogen selenide | intracellular | - | - | -
MNXR63223_i | 2 H2O + NADP(+) + phytosterol <-> H(+) + sitosterol + dioxygen + NADPH | intracellular | 1.3.1.- | MetaCyc_GJFB_779_MONOMER | -
MNXR22592_i | H(+) + Δ24-25-sitosterol + NADPH <-> sitosterol + NADP(+) | intracellular | - | MetaCyc_GJFB_3916_MONOMER | -
MNXR22593_i | H(+) + crinosterol + NADPH <-> campesterol + NADP(+) | intracellular | 1.3.1.- | - | -
MNXR22797_i | H(+) + NADPH + 24-methyldesmosterol <-> campesterol + NADP(+) | intracellular | 1.3.-.- | MetaCyc_GJFB_3916_MONOMER | -
MNXR22589_i | 5-dehydroavenasterol + 2 NADPH <-> isofucosterol + 2 NADP(+) | intracellular | 1.3.1.21 | MetaCyc_GJFB_1326_MONOMER | -
MNXR22590_i | isofucosterol <-> Δ24-25-sitosterol | intracellular | - | MetaCyc_GJFB_3916_MONOMER | -
MNXR63314_i | 2 NADPH + 5-dehydro episterol <-> 24-methylenecholesterol + 2 NADP(+) | intracellular | 1.3.1.21 | MetaCyc_GJFB_1326_MONOMER | -
MNXR22591_i | 24-methyldesmosterol <-> 24-methylenecholesterol | intracellular | - | MetaCyc_GJFB_3916_MONOMER | -
MNXR1028_i | H(+) + zymosterone + NADPH <-> NADP(+) + zymosterol | intracellular | 1.1.1.270, 1.1.1.51 | - | -
MNXR64138_i | CO(2) + zymosterone + NADPH <-> NADP(+) + 4-carboxyzymosterol | intracellular | 1.1.1.170 | MetaCyc_GJFB_1348_MONOMER | -
MNXR56352_i | H2O + NADP(+) + 4-carboxyzymosterol <-> dioxygen + NADPH + zymosterol intermediate 1b | intracellular | - | - | -
MNXR56355_i | 2 H2O + NADP(+) + zymosterol intermediate 1b <-> H(+) + dioxygen + NADPH + zymosterol intermediate 1a | intracellular | - | - | -
MNXR56227_i | H2O + NADP(+) + zymosterol intermediate 1a <-> H(+) + 4alpha-methylzymosterol + dioxygen + NADPH | intracellular | - | - | -
MNXR56303_i | H2O + 4α-carboxy-4β-methyl-5α-cholesta-8,24-dien-3β-ol + NADP(+) <-> dioxygen + NADPH + 4α-formyl-4β-methyl-5α-cholesta-8,24-dien-3β-ol | intracellular | - | - | -
MNXR5980_i | 2 H2O + NADP(+) + 4α-formyl-4β-methyl-5α-cholesta-8,24-dien-3β-ol <-> H(+) + dioxygen + NADPH + 4α-hydroxymethyl-4β-methyl-5α-cholesta-8,24-dien-3β-ol | intracellular | - | - | -
MNXR6064_i | H2O + NADP(+) + 4α-hydroxymethyl-4β-methyl-5α-cholesta-8,24-dien-3β-ol <-> H(+) + dioxygen + NADPH + 14-demethyllanosterol | intracellular | 1.14.13.72 | - | -
MNXR3338_i | 2 H2O + NADP(+) + 7-dehydrodesmosterol <-> H(+) + dioxygen + NADPH + 5alpha-cholesta-7,24-dien-3beta-ol | intracellular | 1.14.21.6, 1.3.3.2 | - | -
MNXR14788_i: (S)-2-Hydroxy-acid:oxygen 2-oxidoreductase | hydrogen peroxide + a 2-oxocarboxylate <-> a (2S)-2-hydroxycarboxylate + dioxygen | intracellular | 1.1.3.15 | MetaCyc_GJFB_1693_MONOMER | -
RXN-13836 | a 7-hydroxy-long-chain acyl-[acp]: + a reduced flavodoxin + dioxygen <-> a 7,8-dihydroxy-long-chain acyl-[acp]: + an oxidized flavodoxin + H2O | intracellular | - | - | -
MNXR19275_i | H(+) + 6-(2-azaniumyl-2-carboxylatoethyl)-7,8-dioxo-1,2,3,4,7,8-hexahydroquinoline-2,4-dicarboxylate + 3 dioxygen <-> 4,5-dioxo-4,5-dihydro-1H-pyrrolo[2,3-f]quinoline-2,7,9-tricarboxylate + 2 H2O + 2 hydrogen peroxide | intracellular | 1.3.3.11 | MetaCyc_GJFB_606_MONOMER | -
MNXR61178_i: ammonia monooxygenase | H2O + hydroxylamine + an oxidized electron acceptor <-> NH4(+) + AH2 + dioxygen | intracellular | 1.14.99.39 | MetaCyc_GJFB_519_MONOMER | -
MNXR61183_i: L-sorbose:acceptor 1-oxidoreductase | AH2 + L-xylo-hexos-2-ulose <-> L-sorbopyranose + an oxidized electron acceptor | intracellular | 1.1.99.32 | - | -
MNXR59278_i: D-Sorbitol:(acceptor) 1-oxidoreductase | AH2 + L-sorbopyranose <-> D-glucitol + an oxidized electron acceptor | intracellular | 1.1.99.21 | - | -
MNXR62038_i | chloroacetaldehyde + AH2 <-> 2-chloroethanol + an oxidized electron acceptor | intracellular | 1.1.99.- | MetaCyc_GJFB_3466_MONOMER or MetaCyc_GJFB_3469_MONOMER | -
MNXR63686_i | H(+) + 2-dehydro-L-idonate + AH2 <-> L-sorbosone 2,6-lactone + H2O + an oxidized electron acceptor | intracellular | 1.1.1.- | MetaCyc_GJFB_1911_MONOMER or MetaCyc_GJFB_2543_MONOMER | -
MNXR63616_i | L-xylo-hexos-2-ulose <-> L-sorbosone 2,6-lactone | intracellular | - | - | -
MNXR63618_i | H(+) + ascorbate + AH2 <-> L-sorbosone 1,4-lactone + an oxidized electron acceptor | intracellular | - | MetaCyc_GJFB_1911_MONOMER or MetaCyc_GJFB_2543_MONOMER | -
MNXR63617_i | L-xylo-hexos-2-ulose <-> L-sorbosone 1,4-lactone | intracellular | - | - | -
MNXR62777_i | H(+) + AH2 + N-methylmyosmine <-> (S)-nicotine + an oxidized electron acceptor | intracellular | 1.3.99.- | - | -
MNXR62780_i | H2O + an oxidized electron acceptor + 4-oxo-4-(pyridin-3-yl)butanoate <-> AH2 + 4-(6-hydroxypyridin-3-yl)-4-oxobutanoate | intracellular | - | - | -
MNXR63289_i | H(+) + 2-acetyllactate + an oxidized electron acceptor <-> CO(2) + butane-2,3-dione + AH2 | intracellular | - | - | -
MNXR62255_i | 2 H(+) + ascorbate + an oxidized electron acceptor <-> AH2 + Ascorbate radical | intracellular | - | - | -
MNXR56711_i: AMP,sulfite:acceptor oxidoreductase (adenosine-5'-phosphosulfate-forming) | 2 H(+) + AMP + HSO(3)(-) + an oxidized electron acceptor <-> AH2 + adenosine 5'-phosphosulfate | intracellular | 1.8.99.2 | MetaCyc_GJFB_2800_MONOMER | -
MNXR58323_i | 2 H2O + linoleate + an oxidized electron acceptor <-> AH2 + oleate + dioxygen | intracellular | 1.14.19.-, 1.14.19.6 | MetaCyc_GJFB_3926_MONOMER | -
MNXR62680_i | AH2 + (2E)-3-[(3aS,4S,5R,7aS)-5-hydroxy-7a-methyl-1-oxo-octahydro-1H-inden-4-yl]prop-2-enoyl-CoA <-> 5-hydroxy-3-[(3aS,4S,5R,7aS)-7a-methyl-1,5-dioxo-octahydro-1H-inden-4-yl]propanoyl-CoA + an oxidized electron acceptor | intracellular | 1.3.99.- | MetaCyc_GJFB_261_MONOMER | -
MNXR22342_i | H(+) + NADPH + 3-[(3aS,4S,7aS)-7a-methyl-1,5-dioxo-octahydro-1H-inden-4-yl]propanoyl-CoA <-> 5-hydroxy-3-[(3aS,4S,5R,7aS)-7a-methyl-1,5-dioxo-octahydro-1H-inden-4-yl]propanoyl-CoA + NADP(+) | intracellular | 1.1.1.145 | - | -
MNXR1551_i | H(+) + NADPH + 7-dehydrodesmosterol <-> NADP(+) + desmosterol | intracellular | 1.3.1.21 | MetaCyc_GJFB_1326_MONOMER | -
RXN-14050 | 1-pyrroline-3-hydroxy-5-carboxylate + NADP(+) + 2 H2O <-> NADPH + H(+) + 4-hydroxy-L-glutamate: C5H8NO5 | intracellular | - | MetaCyc_GJFB_1741_MONOMER | -
MNXR10062_i | H(+) + NADPH + 5α-cholesta-8-en-3-one <-> 5alpha-cholest-8-en-3beta-ol + NADP(+) | intracellular | 1.1.1.270 | - | -
MNXR63636_i | H(+) + NADPH + succinyl-CoA <-> CoA + 4-oxobutanoate + NADP(+) | intracellular | 1.2.1.76 | MetaCyc_GJFB_1591_MONOMER or MetaCyc_GJFB_4005_MONOMER | -
MNXR22677_i | H(+) + N-acetyl-L-2-aminoadipate 6-phosphate + NADPH <-> N-acetyl-L-2-aminoadipate semialdehyde + NADP(+) + phosphate | intracellular | - | MetaCyc_GJFB_555_MONOMER | -
MNXR63284_i | H(+) + NADPH + acetoacetyl-CoA <-> (R)-3-hydroxybutanoyl-CoA(4-) + NADP(+) | intracellular | 1.1.1.36 | MetaCyc_GJFB_2044_MONOMER | -
MNXR7502_i: methane,NADPH:oxygen oxidoreductase (hydroxylating) | H(+) + dioxygen + NADPH + methane <-> methanol + H2O + NADP(+) | intracellular | 1.14.13.25, 1.14.18.3 | MetaCyc_GJFB_518_MONOMER or MetaCyc_GJFB_519_MONOMER or MetaCyc_GJFB_520_MONOMER | -
MNXR4427_i: methanol:hydrogen-peroxide oxidoreductase | 2 H2O + formaldehyde <-> methanol + hydrogen peroxide | intracellular | 1.11.1.21, 1.11.1.6, 1.11.1.7 | MEALZ_2565 or MEALZ_3445 or MEALZ_3448 or MEALZ_0661 or MEALZ_0662 or MEALZ_3438 or MEALZ_3439 or MEALZ_3440 or MEALZ_3441 or MEALZ_3446 or MEALZ_3447 or MEALZ_3453 | -
MNXR21002_i | H(+) + methanol + indole-3-acetate <-> methyl indole-3-acetate + H2O | intracellular | 3.1.1.1 | MetaCyc_GJFB_2337_MONOMER or MetaCyc_GJFB_3048_MONOMER | -
MNXR24752_i | H(+) + methanol + salicylate <-> methyl salicylate + H2O | intracellular | 3.1.1.1 | MetaCyc_GJFB_2337_MONOMER or MetaCyc_GJFB_3048_MONOMER | -
MNXR62209_i | H2O + methyl (-)-jasmonate <-> H(+) + methanol + jasmonate | intracellular | 3.1.1.1 | MetaCyc_GJFB_2337_MONOMER or MetaCyc_GJFB_3048_MONOMER | -
MNXR22524_i | 2 H(+) + 2 a reduced cytochrome cL + formaldehyde <-> 2 an oxidized cytochrome cL + methanol | intracellular | 1.1.2.7 | MetaCyc_GJFB_3466_MONOMER or MetaCyc_GJFB_3469_MONOMER | -
MNXR37386_i | 2 an oxidized cytochrome cL + a primary alcohol <-> 2 a reduced cytochrome cL + aldehyde | intracellular | 1.1.2.7 | MetaCyc_GJFB_1389_MONOMER or MetaCyc_GJFB_3466_MONOMER or MetaCyc_GJFB_3469_MONOMER | -
MNXR37389_i: alcohol:azurin oxidoreductase | a primary alcohol + an oxidized azurin <-> aldehyde + a reduced azurin | intracellular | 1.1.9.1 | MetaCyc_GJFB_1389_MONOMER | -
MNXR37387_i | a primary alcohol + 2 an oxidized cytochrome c550 <-> aldehyde + 2 a reduced cytochrome c550 | intracellular | 1.1.2.8 | MetaCyc_GJFB_1389_MONOMER | -
MNXR14636_i: primary_alcohol:NADP+ oxidoreductase | H(+) + aldehyde + NADPH <-> NADP(+) + a primary alcohol | intracellular | 1.1.1.2, 1.1.1.71 | MetaCyc_GJFB_1389_MONOMER | -
MNXR59173_i: Carboxylic-ester hydrolase | H(+) + fatty acid anion + a primary alcohol <-> carboxylic ester + H2O | intracellular | 3.1.1.1 | MetaCyc_GJFB_2337_MONOMER or MetaCyc_GJFB_3048_MONOMER | -
MNXR56440_i: phosphate-monoester phosphohydrolase | a primary alcohol + phosphate <-> phosphate monoester (0) + H2O | intracellular | 3.1.3.1, 3.1.3.2 | MetaCyc_GJFB_3594_MONOMER | -
MNXR63926_i | thioredoxin + alkyl hydroperoxide <-> thioredoxin disulfide + H2O + a primary alcohol | intracellular | 1.11.1.15 | MetaCyc_GJFB_1163_MONOMER or MetaCyc_GJFB_3248_MONOMER or MetaCyc_GJFB_3994_MONOMER | -
MNXR61450_i | [protein]-disulfide + H2O + a primary alcohol <-> alkyl hydroperoxide + 2 peptidyl-cysteine | intracellular | 1.11.1.15 | MetaCyc_GJFB_1163_MONOMER or MetaCyc_GJFB_3994_MONOMER | -
MNXR59196_i: Glycerophosphodiester glycerophosphohydrolase | H2O + glycerol 1-phosphodiester <-> H(+) + sn-glycerol 3-phosphate(2-) + a primary alcohol | intracellular | 3.1.4.46 | - | -
MNXR63856_i | sn-glycerol 1-phosphate(2-) + a diacylglycerol prolipoprotein <-> a prolipoprotein + sn-glycerol 3-phosphate(2-) | intracellular | - | MetaCyc_GJFB_18_MONOMER | -
MNXR61130_i: acyl-ACP:sn-glycerol-3-phosphate 1-O-acyltransferase | sn-glycerol 3-phosphate(2-) + acyl-[acyl-carrier protein] <-> 1-acyl-sn-glycerol 3-phosphate + holo-[acyl-carrier protein] | intracellular | 2.3.1.15 | - | -
MNXR61131_i: acyl-ACP:1-acyl-sn-glycerol-3-phosphate 2-O-acyltransferase | a 1,2-diacylglycerol-3-phosphate + holo-[acyl-carrier protein] <-> 1-acyl-sn-glycerol 3-phosphate + acyl-[acyl-carrier protein] | intracellular | 2.3.1.51 | - | -
MNXR55516_i | Ubiquinone-8 + sn-glycerol 3-phosphate(2-) <-> ubiquinol-8 + glycerone phosphate | intracellular | 1.1.5.3, 1.1.99.5 | MetaCyc_GJFB_437_MONOMER | -
MNXR49865_i | glycerone phosphate + an electron-transfer-related quinol <-> an electron-transfer-related quinone + sn-glycerol 3-phosphate(2-) | intracellular | 1.1.5.3 | MetaCyc_GJFB_437_MONOMER | -
MNXR49244_i | pyruvate + an electron-transfer-related quinol <-> an electron-transfer-related quinone + (R)-lactate | intracellular | 1.1.5.- | - | -
MNXR7457_i: 2'-Deoxyribonucleoside diphosphate:oxidized-thioredoxin 2'-oxidoreductase | thioredoxin + ribonucleoside diphosphate <-> thioredoxin disulfide + H2O + 2'-deoxyribonucleoside diphosphate | intracellular | 1.17.4.1 | MetaCyc_GJFB_304_MONOMER or MetaCyc_GJFB_306_MONOMER | -
MNXR7456_i: 2'-Deoxyribonucleoside triphosphate:oxydized-thioredoxin 2'-oxidoreductase | thioredoxin + ribonucleoside triphosphate <-> thioredoxin disulfide + H2O + 2'-deoxyribonucleoside triphosphate | intracellular | 1.17.4.2 | MetaCyc_GJFB_304_MONOMER | -
MNXR59141_i: Deoxynucleoside triphosphate:DNA deoxynucleotidyltransferase | 2'-deoxyribonucleoside triphosphate + DNA <-> diphosphate(3-) + DNA | intracellular | 2.7.7.31, 2.7.7.49, 2.7.7.7 | MetaCyc_GJFB_2182_MONOMER or MetaCyc_GJFB_2_MONOMER or MetaCyc_GJFB_390_MONOMER or MetaCyc_GJFB_685_MONOMER or MetaCyc_GJFB_1087_MONOMER or MetaCyc_GJFB_1088_MONOMER or MetaCyc_GJFB_1091_MONOMER or MetaCyc_GJFB_1244_MONOMER or MetaCyc_GJFB_3047_MONOMER or MetaCyc_GJFB_3137_MONOMER or MetaCyc_GJFB_3424_MONOMER | -
MNXR61655_i | H2O + a RNA-DNA hybrid <-> DNA + a nucleoside monophosphate | intracellular | 3.1.26.4 | MetaCyc_GJFB_3139_MONOMER | -
MNXR37948_i | DNA <-> a nucleoside monophosphate | intracellular | 3.1.11.- | MetaCyc_GJFB_1244_MONOMER | -
MNXR61634_i | H2O + DNA <-> DNA + a nucleoside monophosphate | intracellular | 3.1.11.1 | MetaCyc_GJFB_2246_MONOMER | -
MNXR61639_i | H2O + oligonucleotide <-> a nucleoside monophosphate | intracellular | 3.1.13.3 | MetaCyc_GJFB_1035_MONOMER | -
MNXR61640_i | a nucleoside monophosphate + polynucleotide <-> a tRNA precursor | intracellular | 3.1.13.5 | MetaCyc_GJFB_1021_MONOMER | -
MNXR24844_i | ATP + a tRNA precursor + 2 CTP(3-) <-> 3 diphosphate(3-) + a tRNA containing a 3' CCA end | intracellular | 2.7.7.72 | MetaCyc_GJFB_100_MONOMER | -
MNXR20707_i | diphosphate(3-) + AMP + 3-phenylpropionyl-CoA <-> CoA + 3-phenylpropionate + ATP | intracellular | - | - | -
MNXR60567_i: geranylgeranyl-diphosphate:geranylgeranyl-diphosphate geranylgeranyltransferase | 2 Geranylgeranyl diphosphate <-> 2 diphosphate(3-) + all-trans-phytoene | intracellular | 2.5.1.-, 2.5.1.99 | MetaCyc_GJFB_3113_MONOMER | -
MNXR62927_i | 2 trans,trans,cis-Geranylgeranyl diphosphate <-> 2 diphosphate(3-) + 15-cis-phytoene | intracellular | 2.5.1.32 | MetaCyc_GJFB_3113_MONOMER | -
MNXR4373_i: diphosphate phosphohydrolase | H(+) + 2 phosphate <-> diphosphate(3-) + H2O | intracellular | 3.6.1.1 | MetaCyc_GJFB_232_MONOMER or MetaCyc_GJFB_1105_MONOMER | -
MNXR20176_i | a biotinylated [BCCP monomer] + diphosphate(3-) + AMP <-> a [biotin-carboxyl-carrier protein monomer] + ATP + biotin | intracellular | 6.3.4.15 | MetaCyc_GJFB_1935_MONOMER | -
MNXR63932_i | H(+) + a 1,2-diacylglycerol-3-phosphate + CTP(3-) <-> diphosphate(3-) + a CDP-2,3,4-saturated-diacylglycerol | intracellular | 2.7.7.41 | MetaCyc_GJFB_2971_MONOMER | -
MNXR63860_i | H(+) + MoO2-molybdopterin cofactor + GTP <-> diphosphate(3-) + Mo(VI)-molybdopterin guanine dinucleotide | intracellular | 2.7.7.77 | MetaCyc_GJFB_1601_MONOMER or MetaCyc_GJFB_1907_MONOMER | -
MNXR57146_i: CTP:N-acylneuraminate cytidylyltransferase | diphosphate(3-) + CMP-N-acyl-beta-neuraminate <-> N-acylneuraminate + CTP(3-) | intracellular | 2.7.7.43 | MetaCyc_GJFB_741_MONOMER | -
MNXR9881_i | 2 H2O + CTP(3-) <-> H(+) + 2 H(+) + CMP + 2 phosphate | intracellular | 3.6.1.5 | - | -
MNXR62071_i | ATP + messenger RNA <-> diphosphate(3-) + messenger RNA | intracellular | 2.7.7.19 | MetaCyc_GJFB_678_MONOMER | -
MNXR55232_i | 2-Amino-4-hydroxy-6-hydroxymethyl-7,8-dihydropteridine diphosphate + 4-(β-D-ribofuranosyl)aminobenzene-5'-phosphate <-> 2 H(+) + diphosphate(3-) + 7,8-H2pterin-6-yl-methyl-4-(β-D-ribofuranosyl)aminobenzene 5'-phosphate | intracellular | - | MetaCyc_GJFB_1642_MONOMER | -
MNXR21397_i | H(+) + diphosphate(3-) + N-acetylmuramoyl-L-alanyl-D-isoglutaminyl-N-(β-D-asparaginyl)-L-lysyl-D-alanyl-D-alanine-diphosphoundecaprenyl-N-acetylglucosamine + AMP <-> N-acetylmuramoyl-L-alanyl-D-isoglutaminyl-N-(β-D-asparatyl)-L-lysyl-D-alanyl-D-alanine-diphosphoundecaprenyl-N-acetylglucosamine + NH4(+) + ATP | intracellular | 6.3.1.- | MetaCyc_GJFB_1918_MONOMER or MetaCyc_GJFB_2703_MONOMER | -
MNXR61902_i | H2O + a [protein]-L-glutamine <-> NH4(+) + peptidyl-glutamate | intracellular | 3.5.1.44 | MetaCyc_GJFB_3153_MONOMER | -
MNXR37222_i | 4 H(+) + H2O + 4 porphobilinogen(1-) <-> 4 H(+) + 4 NH4(+) + hydroxymethylbilane | intracellular | 2.5.1.61 | MetaCyc_GJFB_3092_MONOMER | -
MNXR32575_i | H2O + uroporphyrinogen III(8-) <-> hydroxymethylbilane | intracellular | 4.2.1.75 | MetaCyc_GJFB_3091_MONOMER | -
MNXR24109_i | H2O + [tRNAArg2]-adenosine34 <-> NH4(+) + [tRNAArg2]-inosine34 | intracellular | 3.5.4.- | MetaCyc_GJFB_104_MONOMER | -
MNXR24226_i | H(+) + NH4(+) <-> NH4(+) | intracellular | - | - | -
MNXR35946_i: Monocarboxylic acid amide amidohydrolase | H2O + monocarboxylic acid amide <-> H(+) + NH4(+) + fatty acid anion | intracellular | 3.5.1.4 | MetaCyc_GJFB_634_MONOMER | -
MNXR10704_i: Acyl-CoA hydrolase | H2O + acyl-CoA <-> H(+) + CoA + fatty acid anion | intracellular | 3.1.2.18, 3.1.2.19, 3.1.2.20 | MetaCyc_GJFB_3753_MONOMER | -
MNXR6741_i: Acyl phosphate phosphohydrolase | H(+) + fatty acid anion + phosphate <-> acyl monophosphate + H2O | intracellular | 3.6.1.7 | MetaCyc_GJFB_1018_MONOMER | -
MNXR61515_i | an alkylamine + a [protein]-L-glutamine <-> NH4(+) + a protein-N5-alkylglutamine | intracellular | 2.3.2.13 | MetaCyc_GJFB_490_MONOMER | -
MNXR24220_i | 7 H(+) + nitrite + 6 a reduced cytochrome c552 <-> 6 an oxidized cytochrome c552 + NH4(+) + 2 H2O | intracellular | 1.7.2.2 | MetaCyc_GJFB_3305_MONOMER | -
RXN-13854 | NH4(+) + 2 H2O + 3 NAD(+) <-> nitrite + 3 NADH(2-) + 4 H(+) | intracellular | - | MetaCyc_GJFB_3305_MONOMER | -
MNXR2968_i: L-Histidinol:NAD+ oxidoreductase | 3 H(+) + 2 NADH(2-) + L-histidine zwitterion <-> L-histidinol(1+) + H2O + 2 NAD(+) | intracellular | 1.1.1.23 | MetaCyc_GJFB_644_MONOMER | -
MNXR22917_i | H(+) + NADH(2-) + a [2-oxoglutarate dehydrogenase E2 protein] N6-lipoyl-L-lysine <-> a [2-oxoglutarate dehydrogenase E2 protein] N6-dihydrolipoyl-L-lysine + NAD(+) | intracellular | 1.8.1.4 | MetaCyc_GJFB_1371_MONOMER or MetaCyc_GJFB_1594_MONOMER or MetaCyc_GJFB_1595_MONOMER | -
MNXR61625_i | CoA + 2-oxoglutarate + NAD(+) <-> NADH(2-) + CO(2) + succinyl-CoA | intracellular | - | MetaCyc_GJFB_1594_MONOMER or MetaCyc_GJFB_1595_MONOMER | -
MNXR64196_i | H2O + (S)-2,3,4,5-tetrahydrodipicolinate(2-) + succinyl-CoA <-> CoA + L-2-succinylamino-6-oxoheptanedioate(3-) | intracellular | 2.3.1.117 | MetaCyc_GJFB_1274_MONOMER | -
MNXR61879_i | H(+) + CoA + N(2)-(3-carboxylatopropionyl)-L-arginine(1-) <-> L-argininium(1+) + succinyl-CoA | intracellular | 2.3.1.109 | - | -
MNXR64155_i | acetoacetate + succinyl-CoA <-> succinate(2-) + acetoacetyl-CoA | intracellular | 2.8.3.5 | - | -
MNXR62429_i | H(+) + NADH(2-) + acetoacetyl-CoA <-> (S)-3-hydroxybutanoyl-CoA(4-) + NAD(+) | intracellular | 1.1.1.35 | MetaCyc_GJFB_456_MONOMER | -
MNXR61473_i | H(+) + NADH(2-) + a [lipoyl-carrier protein] N6-lipoyl-L-lysine <-> a [lipoyl-carrier protein] N6-dihydrolipoyl-L-lysine + NAD(+) | intracellular | 1.8.1.4 | MetaCyc_GJFB_1371_MONOMER or MetaCyc_GJFB_1593_MONOMER | -
MNXR55548_i: Dihydrolipoamide:NAD+ oxidoreductase | H(+) + NADH(2-) + lipoamide <-> (R)-dihydrolipoamide + NAD(+) | intracellular | 1.8.1.4 | MetaCyc_GJFB_1371_MONOMER or MetaCyc_GJFB_1593_MONOMER | -
MNXR24110_i | H(+) + NADH(2-) + a [pyruvate dehydrogenase E2 protein] N6-lipoyl-L-lysine <-> a [pyruvate dehydrogenase E2 protein] N6-dihydrolipoyl-L-lysine + NAD(+) | intracellular | 1.8.1.4 | MetaCyc_GJFB_1371_MONOMER or MetaCyc_GJFB_1372_MONOMER or MetaCyc_GJFB_1373_MONOMER | -
MNXR24111_i | CoA + a [pyruvate dehydrogenase E2 protein] N6-S-acetyldihydrolipoyl-L-lysine <-> a [pyruvate dehydrogenase E2 protein] N6-dihydrolipoyl-L-lysine + acetyl-CoA(4-) | intracellular | 2.3.1.12 | MetaCyc_GJFB_1372_MONOMER or MetaCyc_GJFB_1373_MONOMER | -
MNXR56842_i: Acetyl-CoA:2-deoxystreptamine-antibiotic N3'-acetyltransferase | CoA + N(3')-acetyl-2-deoxystreptamine antibiotic <-> a 2-deoxystreptamine antibiotic + acetyl-CoA(4-) | intracellular | 2.3.1.81 | MetaCyc_GJFB_2739_MONOMER | -
MNXR19386_i | CoA + CO(2) + an acetoacetyl-[acp] <-> acetyl-CoA(4-) + a malonyl-[acp] | intracellular | 2.3.1.180 | MetaCyc_GJFB_2042_MONOMER or MetaCyc_GJFB_2046_MONOMER or MetaCyc_GJFB_2638_MONOMER | -
MNXR22325_i | CoA + 3,22-dioxochol-4-en-24-oyl-CoA <-> acetyl-CoA(4-) + 3-oxo-23,24-bisnorchol-4-en-22-oyl-CoA | intracellular | 2.3.1.16 | MetaCyc_GJFB_457_MONOMER | -
MNXR62627_i | CoA + 3-oxohexanoyl-CoA <-> acetyl-CoA(4-) + butanoyl-CoA | intracellular | 2.3.1.16 | MetaCyc_GJFB_457_MONOMER | -
MNXR63113_i | CoA + 3-oxodecanoyl-CoA <-> acetyl-CoA(4-) + octanoyl-CoA(4-) | intracellular | 2.3.1.16 | MetaCyc_GJFB_457_MONOMER | -
MNXR61995_i | CoA + 3-oxo-fatty acyl-CoA(4-) <-> acetyl-CoA(4-) + a 2,3,4-saturated fatty acyl CoA | intracellular | 2.3.1.16 | MetaCyc_GJFB_457_MONOMER | -
MNXR64197_i | H2O + a 2,3,4-saturated fatty acyl CoA <-> H(+) + CoA + a 2,3,4-saturated fatty acid | intracellular | 3.1.2.2 | - | -
MNXR61858_i | diphosphate(3-) + AMP + a 2,3,4-saturated fatty acyl CoA <-> CoA + ATP + a 2,3,4-saturated fatty acid | intracellular | 6.2.1.3 | - | -
MNXR61857_i | an oxidized electron-transfer flavoprotein + a 2,3,4-saturated fatty acyl CoA <-> a reduced electron-transfer flavoprotein + a trans-2-enoyl-CoA | intracellular | 1.3.8.- | MetaCyc_GJFB_261_MONOMER or MetaCyc_GJFB_455_MONOMER | -
MNXR63112_i | an oxidized electron-transfer flavoprotein + decanoyl-CoA <-> a reduced electron-transfer flavoprotein + trans-dec-2-enoyl-CoA | intracellular | 1.3.8.7 | MetaCyc_GJFB_261_MONOMER or MetaCyc_GJFB_455_MONOMER | -
MNXR62459_i | an oxidized electron-transfer flavoprotein + a medium-chain 2,3,4-saturated fatty acyl CoA <-> a reduced electron-transfer flavoprotein + a medium-chain trans-2,3-dehydroacyl-CoA | intracellular | 1.3.8.7 | MetaCyc_GJFB_261_MONOMER or MetaCyc_GJFB_455_MONOMER | -
MNXR20180_i | crotonoyl-CoA(4-) + a reduced electron-transfer flavoprotein <-> an oxidized electron-transfer flavoprotein + butanoyl-CoA | intracellular | 1.3.8.1 | - | -
MNXR20333_i | H2O + a trans-2-enoyl-CoA <-> a (3S)-3-hydroxyacyl-CoA | intracellular | 4.2.1.17, 4.2.1.74 | MetaCyc_GJFB_456_MONOMER | -
MNXR20609_i | a (3R)-3-hydroxyacyl-CoA <-> a (3S)-3-hydroxyacyl-CoA | intracellular | 5.1.2.3 | MetaCyc_GJFB_456_MONOMER | -
MNXR61444_i | H(+) + NADH(2-) + 3-oxo-fatty acyl-CoA(4-) <-> a (3S)-3-hydroxyacyl-CoA + NAD(+) | intracellular | 1.1.1.211, 1.1.1.35 | MetaCyc_GJFB_456_MONOMER | -
MNXR22918_i | H(+) + NADH(2-) + an [apo BCAA dehydrogenase E2 protein] N6-lipoyl-L-lysine <-> an [apo BCAA dehydrogenase E2 protein] N6-dihydrolipoyl-L-lysine + NAD(+) | intracellular | 1.8.1.4 | MetaCyc_GJFB_1371_MONOMER | -
RXN-13872 | NAD(+) <-> cyclic ADP-ribose: C15H20N5O13P2 + nicotinamide | intracellular | - | - | -
RXN-13873 | cyclic ADP-ribose: C15H20N5O13P2 + H2O <-> ADP-D-ribose + H(+) | intracellular | - | - | -
MNXR22552_i | NADH(2-) + CO(2) + D-ribulose 5-phosphate(2-) <-> 6-phosphonatooxy-D-gluconate + NAD(+) | intracellular | 1.1.1.- | - | -
MNXR26379_i | 2 H(+) + NADH(2-) + urate <-> 9H-xanthine + H2O + NAD(+) | intracellular | 1.17.1.4 | MetaCyc_GJFB_1450_MONOMER | -
MNXR21100_i | H(+) + NADH(2-) + 3-methoxy-4-hydroxyphenylglycolaldehyde <-> 3-methoxy-4-hydroxyphenylglycol + NAD(+) | intracellular | 1.1.1.1 | MetaCyc_GJFB_1389_MONOMER | -
MNXR22914_i | H(+) + NADH(2-) + 3-methylthiopropanal <-> 3-methylthiopropanol + NAD(+) | intracellular | 1.1.1.1 | MetaCyc_GJFB_1389_MONOMER | -
MNXR8926_i: Secondary_alcohol:NAD+ oxidoreductase | H(+) + NADH(2-) + ketone <-> a secondary alcohol + NAD(+) | intracellular | 1.1.1.1, 1.1.1.- | MetaCyc_GJFB_1389_MONOMER | -
MNXR22324_i | H(+) + NADH(2-) + 3,22-dioxochol-4-en-24-oyl-CoA <-> NAD(+) + 22-hydroxy-3-oxochol-4-en-24-oyl-CoA | intracellular | 1.1.1.35 | MetaCyc_GJFB_456_MONOMER | -
RXN66-478 | phytol + NAD(+) <-> phytenal: C20H38O + NADH(2-) + H(+) | intracellular | - | MetaCyc_GJFB_1389_MONOMER | -
MNXR22349_i | NADH(2-) + H2O <-> (6R)-6beta-hydroxy-1,4,5,6-tetrahydronicotinamide adenine dinucleotide | intracellular | - | - | -
MNXR22348_i | NADH(2-) + H2O <-> (6S)-6beta-hydroxy-1,4,5,6-tetrahydronicotinamide adenine dinucleotide | intracellular | - | - | -
MNXR16261_i: 3-Methylbutanol:NAD(P) oxidoreductase | H(+) + NADH(2-) + 3-methylbutanal <-> isoamylol + NAD(+) | intracellular | 1.1.1.1, 1.1.1.265 | MetaCyc_GJFB_1389_MONOMER | -
MNXR21331_i | H(+) + NADH(2-) + 4-hydroxybenzoyl-acetyl-CoA <-> 3-(4-hydroxyphenyl)-3-hydroxy-propionyl-CoA + NAD(+) | intracellular | 1.1.1.35 | MetaCyc_GJFB_456_MONOMER | -
MNXR22689_i | H(+) + NADH(2-) + 3-indoleglycolaldehyde <-> NAD(+) + indole-3-glycol | intracellular | 1.1.1.1 | MetaCyc_GJFB_1389_MONOMER | -
MNXR62629_i | H(+) + NADH(2-) + 3-oxohexanoyl-CoA <-> (S)-3-hydroxyhexanoyl-CoA + NAD(+) | intracellular | 1.1.1.35 | MetaCyc_GJFB_456_MONOMER | -
MNXR62610_i | H(+) + NADH(2-) + 3-oxodecanoyl-CoA <-> (S)-3-hydroxydecanoyl-CoA + NAD(+) | intracellular | 1.1.1.35 | MetaCyc_GJFB_456_MONOMER | -
MNXR22890_i | H(+) + NADH(2-) + isobutyraldehyde <-> isobutanol + NAD(+) | intracellular | 1.1.1.1 | MetaCyc_GJFB_1389_MONOMER | -
MNXR22345_i | H(+) + NADH(2-) + 3-[(3aS,4S,5R,7aS)-5-hydroxy-7a-methyl-1-oxo-octahydro-1H-inden-4-yl]-3-oxopropanoyl-CoA <-> NAD(+) + 3-[(3aS,4S,5R,7aS)-5-hydroxy-7a-methyl-1-oxo-octahydro-1H-inden-4-yl]-3-hydroxypropanoyl-CoA | intracellular | 1.1.1.35 | MetaCyc_GJFB_456_MONOMER | -
MNXR22344_i | H2O + (2E)-3-[(3aS,4S,5R,7aS)-5-hydroxy-7a-methyl-1-oxo-octahydro-1H-inden-4-yl]prop-2-enoyl-CoA <-> 3-[(3aS,4S,5R,7aS)-5-hydroxy-7a-methyl-1-oxo-octahydro-1H-inden-4-yl]-3-hydroxypropanoyl-CoA | intracellular | 4.2.1.- | - | -
MNXR22908_i | H(+) + NADH(2-) + 2-methylbutanal <-> 2-methylbutan-1-ol + NAD(+) | intracellular | 1.1.1.1 | MetaCyc_GJFB_1389_MONOMER | -
MNXR22320_i | H(+) + NADH(2-) + 3,24-dioxocholest-4-en-26-oyl-CoA <-> NAD(+) + 24-hydroxy-3-oxocholest-4-en-26-oyl-CoA | intracellular | 1.1.1.35 | MetaCyc_GJFB_456_MONOMER | -
MNXR62675_i | H(+) + NADH(2-) + propanoyl-CoA <-> CoA + NAD(+) + propanal | intracellular | 1.2.1.- | - | -
MNXR21032_i | H(+) + NADH(2-) + (5-hydroxyindol-3-yl)acetaldehyde <-> NAD(+) + 5-hydroxytryptophol | intracellular | 1.1.1.1 | MetaCyc_GJFB_1389_MONOMER | -
MNXR61938_i | DNA + NAD(+) + (deoxynucleotides)(m) <-> AMP + beta-nicotinamide D-ribonucleotide + (deoxynucleotides)(m) | intracellular | 6.5.1.2 | MetaCyc_GJFB_1649_MONOMER or MetaCyc_GJFB_3892_MONOMER | -
MNXR61937_i | diphosphate(3-) + AMP + deoxyribonucleotide <-> deoxyribonucleotide + ATP + (deoxynucleotides)(m) | intracellular | 6.5.1.1 | MetaCyc_GJFB_1649_MONOMER or MetaCyc_GJFB_3892_MONOMER | -